Cardiolipin Biosynthesis CL(10:0/12:0/16:0/i-17:0) (SMP0176560, PW178252)

Organism: Homo sapiens
Category: Metabolic

Reactions among these elements:
1. Dihydroxyacetone phosphate + NADH => Glycerol 3-phosphate + NAD; catalysed by Glycerol-3-phosphate dehydrogenase [NAD(+)], cytoplasmic (GPD1)
2. Decanoyl-CoA + Glycerol 3-phosphate => Coenzyme A + LysoPA(10:0/0:0); catalysed by Glycerol-3-phosphate acyltransferase (GPAM), glycerol-3-phosphate acyltransferase
3. LysoPA(10:0/0:0) + Lauroyl-CoA => Coenzyme A + PA(10:0/12:0); catalysed by 1-Acyl-sn-glycerol-3-phosphate acyltransferase epsilon

Proteins:
Glycerol-3-phosphate dehydrogenase [NAD(+)], cytoplasmic (GPD1, P21695); 1-Acyl-sn-glycerol-3-phosphate acyltransferase epsilon (AGPAT5, Q9NUQ2); Phosphatidate cytidylyltransferase 2 (CDS2, O95674); CDP-diacylglycerol--glycerol-3-phosphate 3-phosphatidyltransferase, mitochondrial (PGS1, Q32NB8); Phosphatidylglycerophosphatase and protein-tyrosine phosphatase 1 (PTPMT1, Q8WUK0); Cardiolipin synthase (CRLS1, Q9UJA2); Glycerol-3-phosphate acyltransferase

Genes in the diagram:
GPAM

Metabolites:
CDP-DG(10:0/12:0); Coenzyme A; Cytidine monophosphate; Cytidine triphosphate; Decanoyl-CoA; Dihydroxyacetone phosphate; Glycerol 3-phosphate; Hydrogen Ion; Lauroyl-CoA; LysoPA(10:0/0:0); NAD; NADH; PA(10:0/12:0); PG(16:0/16:0); PGP(10:0/12:0); Phosphate; Pyrophosphate; Water

Description:
Cardiolipin (CL) is an important component of the inner mitochondrial membrane where it constitutes about 20% of the total lipid composition. It is essential for the optimal function of numerous enzymes that are involved in mitochondrial energy metabolism (Wikipedia). Cardiolipin biosynthesis occurs mainly in the mitochondria, but there also exists an alternative synthesis route for CDP-diacylglycerol that takes place in the endoplasmic reticulum. This second route may supplement this pathway. All membrane-localized enzymes are coloured dark green in the image. First, dihydroxyacetone phosphate (or glycerone phosphate) from glycolysis is used by the cytosolic enzyme glycerol-3-phosphate dehydrogenase [NAD(+)] to synthesize sn-glycerol 3-phosphate. Second, the mitochondrial outer membrane enzyme glycerol-3-phosphate acyltransferase esterifies an acyl-group to the sn-1 position of sn-glycerol 3-phosphate to form 1-acyl-sn-glycerol 3-phosphate (lysophosphatidic acid or LPA). Third, the enzyme 1-acyl-sn-glycerol-3-phosphate acyltransferase converts LPA into phosphatidic acid (PA or 1,2-diacyl-sn-glycerol 3-phosphate) by esterifying an acyl-group to the sn-2 position of the glycerol backbone. PA is then transferred to the inner mitochondrial membrane to continue cardiolipin synthesis. Fourth, magnesium-dependent phosphatidate cytidylyltransferase catalyzes the conversion of PA into CDP-diacylglycerol. Fifth, CDP-diacylglycerol--glycerol-3-phosphate 3-phosphatidyltransferase synthesizes phosphatidylglycerophosphate (PGP). Sixth, phosphatidylglycerophosphatase and protein-tyrosine phosphatase dephosphorylates PGP to form phosphatidylglycerol (PG). Last, cardiolipin synthase catalyzes the synthesis of cardiolipin by transferring a phosphatidyl group from a second CDP-diacylglycerol to PG. It requires a divalent metal cation cofactor.

References:
PMID 16678169, PMID 21173190, PMID 22409430, PMID 18238778, PMID 16460752, PMID 24549054, PMID 7772607, PMID 14702039, PMID 17974005